One subsystem of Bacillota_E_sp_3 (MetabioinfomicsLab/Sanguineti_2025_code), a genome-scale metabolic model of an organism or community that the file does not name: 6 reactions and 2 genes.

- H2O + L-Cysteine -> H+ + NH3 + Pyruvate + H2S in the cytosol. L-Cysteine hydrogen-sulfide-lyase (deaminating; pyruvate-forming) (EC 4.4.1.1, 4.2.1.15), encoded by mca_mca_bin_173119_contig_155851_1370_2533.
- H2O + L-Cystine <-> NH3 + Pyruvate + Thiocysteine in the cytosol. L-Cystine L-Cysteine-lyase (deaminating) (EC 4.4.1.1, 4.2.1.15), encoded by mca_mca_bin_173119_contig_155851_1370_2533.
- H2O + Cystathionine -> NH3 + Pyruvate + Homocysteine in the cytosol. Cystathionine L-homocysteine-lyase (deaminating) (EC 4.4.1.8, 4.4.1.13), encoded by mca_mca_bin_173119_contig_155851_1358_2539.
- H2O + Selenocystathionine -> NH3 + Pyruvate + Selenohomocysteine in the cytosol. Selenocystathionine L-homocysteine-lyase (deaminating) (EC 4.4.1.8, 4.4.1.13), encoded by mca_mca_bin_173119_contig_155851_1358_2539.
- H2O + H+ + S-Aryl-L-cysteine -> NH3 + Pyruvate + RSH in the cytosol. RS-CH2-CH(NH3+)COO- thiol-lyase (deaminating) (EC 4.4.1.8, 4.4.1.13), encoded by mca_mca_bin_173119_contig_155851_1358_2539.
- H2O + (2R)-2-azaniumyl-4-{[(2R)-2-azaniumyl-2-carboxylatoethyl]sulfanyl}butanoate -> NH3 + Pyruvate + Homocysteine in the cytosol. L-cystathionine L-homocysteine-lyase (deaminating; pyruvate-forming) (EC 4.4.1.8, 4.4.1.13), encoded by mca_mca_bin_173119_contig_155851_1358_2539.

Genes: mca_mca_bin_173119_contig_155851_1370_2533, mca_mca_bin_173119_contig_155851_1358_2539

Subsystem: glucosinolate biosynthesis from pentahomomethionine